Pentose and glucuronate interconversions - Synechococcus sp. WH 7803
KEGG pathway syx00040
Organism: Synechococcus sp. WH 7803 (Prokaryotes > Bacteria > Cyanobacteriota > Synechococcus)
Genes are placed on KEGG's reference pathway by orthology. The organism may not use every step.
Class: Metabolism > Carbohydrate metabolism

Reactions:
  UDP-glucose <=> UDP-glucuronate. UDP-glucose + H2O + 2 NAD+ <=> UDP-glucuronate + 2 NADH + 2 H+ (R00286, EC 1.1.1.22). Catalysed by UDPglucose 6-dehydrogenase: ugd (SynWH7803_0244).
  D-Xylulose <=> D-Xylulose 5-phosphate. ATP + D-Xylulose <=> ADP + D-Xylulose 5-phosphate (R01639, EC 2.7.1.17). Catalysed by xylulokinase: xylB (SynWH7803_0166).
  D-Glucose 1-phosphate => UDP-glucose. UTP + D-Glucose 1-phosphate <=> Diphosphate + UDP-glucose (R00289, EC 2.7.7.9). Catalysed by UTP---glucose-1-phosphate uridylyltransferase: SynWH7803_2282.
  D-Ribulose 5-phosphate <=> D-Xylulose 5-phosphate (R01529, EC 5.1.3.1). Catalysed by ribulose-phosphate 3-epimerase: rpe (SynWH7803_1301).
  D-Ribulose <=> D-Ribulose 5-phosphate. ATP + D-Ribulose <=> ADP + D-Ribulose 5-phosphate (R01526, EC 2.7.1.47). Catalysed by D-ribulokinase: SynWH7803_0512.
  D-Ribulose 1-phosphate <=> Glycerone phosphate + Glycolaldehyde (R12696, EC 4.1.2.17). Catalysed by L-fuculose-phosphate aldolase: fucA (SynWH7803_2143).
